Phenylalanine metabolism in Helicobacter pylori UM032
Subsystem of 1311573.5 (emmamglass/Bacterial_Pathogens_GENRE_Database), a genome-scale metabolic model of Helicobacter pylori UM032. It holds 7 reactions and 8 genes.
The model file names no subsystems; reactions are grouped by the subsystem or pathway that their identifiers have in BiGG, VMH, KEGG or MetaCyc, so a group may be only a fragment of its pathway.
Identifiers like vei:Veis_0353 are KEGG genes, often of other species, which seem to stand in for this genome's matching genes.

1. 2-phenylacetamide amidohydrolase, EC 3.5.1.4
   2-Phenylacetamide + H2O + H+ <=> NH3 + PACT  (cytosol)
   Genes: vei:Veis_0353 or hpyr:K747_10145

2. Phenylacetate-Coa Ligase, EC 6.2.1.30
   PACT + ATP + CoA => Phenylacetyl-CoA + PPi + AMP + 2 H+  (cytosol)
   Genes: dwd:DSCW_47150

3. 2-hydroxy-6-ketononotrienedioate hydrolase, EC 3.7.1.-, 3.7.1.14
   2-Hydroxy-6-ketononatrienedioate + H2O => H+ + Fumarate + Oxopent-4-enoate  (cytosol)
   Genes: crx:CRECT_1183

4. 2-oxopent-4-enoate hydratase, EC 4.2.1.80
   Oxopent-4-enoate + H2O <=> 4-Hydroxy-2-oxovalerate  (cytosol)
   Genes: ebw:BWG_0239

5. 2-Hydroxy-6-Oxonona-2,4-Diene-1,9-Dioate Succinylhydrolase, EC 3.7.1.-, 3.7.1.14
   2-Hydroxy-6-oxonona-2,4-diene-1,9-dioate + H2O => Succinate + H+ + Oxopent-4-enoate  (cytosol)
   Genes: crx:CRECT_1183

6. D-phenylalanine:(acceptor) oxidoreductase (deaminating), EC 1.4.99.1
   D-Phenylalanine + H2O + A <=> NH3 + Phenylpyruvate + AH2  (cytosol)
   Genes: hpyr:K747_06210

7. Phenylalanine Transaminase, EC 2.6.1.1, 2.6.1.5, 2.6.1.57
   Phenylpyruvate + L-Glutamate <=> L-Phenylalanine + 2-Oxoglutarate  (cytosol)
   Genes: mdv:C5Q96_00430 or hpyr:K747_07460